methylglyoxal degradation I in an organism or community that the file does not name
Subsystem of Generated from BioCyc Pathway/Genome Database (djinnome/ypes214092cyc), a genome-scale metabolic model of an organism or community that the file does not name. It holds 3 reactions and 2 genes.

1. D-lactate dehydrogenase, EC 1.1.5.-
   an electron-transfer quinone [CCO-CYTOSOL] + (R)-lactate [CCO-IN] => an electron-transfer quinol [CCO-CYTOSOL] + pyruvate [CCO-IN]

2. S-(2-Hydroxyacyl)glutathione hydrolase, EC 3.1.2.6
   S-lactoyl-glutathione + H2O => H+ + glutathione + (R)-lactate  (CCO-CYTOSOL)
   Genes: YPO1079

3. (R)-S-Lactoylglutathione methylglyoxal-lyase (isomerizing), EC 4.4.1.5
   methylglyoxal + glutathione => S-lactoyl-glutathione  (CCO-CYTOSOL)
   Genes: YPO2381

Genes: YPO1079, YPO2381